KBase model GCF_000009745.1: Tyrosine metabolism
Organism: Vibrio vulnificus YJ016
6 reactions and 8 genes.
The model file names no subsystems; reactions are grouped by the subsystem or pathway that their identifiers have in BiGG, VMH, KEGG or MetaCyc, so a group may be only a fragment of its pathway.

reaction | equation | compartment | EC | gene rule | PMID
rxn02366_c0: 3,4-Dihydroxyphenylacetate:oxygen 2,3-oxidoreductase (decyclizing) | O2 + Homoprotocatechuate → H+ + 5-Carboxymethyl-2-hydroxymuconic semialdehyde | cytosol | 1.13.11.15 | BJE04_RS07870 | -
rxn03055_c0: 5-carboxymethyl-2-hydroxymuconic-semialdehyde:NAD+ oxidoreductase | H2O + NAD + 5-Carboxymethyl-2-hydroxymuconic semialdehyde → NADH + 2 H+ + 5-Carboxymethyl-2-hydroxymuconate | cytosol | 1.1.1.312, 1.2.1.45, 1.2.1.60 | BJE04_RS07855 | -
rxn03040_c0: 5-Carboxymethyl-2-hydroxymuconate delta2,delta4-2-oxo,delta3-isomerase | 5-Carboxymethyl-2-hydroxymuconate ⇌ 5-Carboxy-2-oxohept-3-enedioate | cytosol | 5.3.3.10 | BJE04_RS14565 and BJE04_RS07860 | -
rxn03041_c0: 5-Oxopent-3-ene-1,2,5-tricarboxylate carboxy-lyase | H+ + 5-Carboxy-2-oxohept-3-enedioate → CO2 + 2-Hydroxyhepta-2,4-dienedioate | cytosol | 4.1.1.68 | BJE04_RS07850 and BJE04_RS07815 and BJE04_RS07845 | -
rxn02885_c0: rxn02885 | 2-Hydroxyhepta-2,4-dienedioate → 2-Oxohept-3-enedioate | cytosol | 5.3.2.M1, 5.3.3.- | BJE04_RS07850 and BJE04_RS07845 | -
rxn02883_c0: rxn02883 | 2,4-Dihydroxyhept-2-enedioate → H2O + 2-Oxohept-3-enedioate | cytosol | 4.2.1.- | BJE04_RS07835 | -

Genes: BJE04_RS07850, BJE04_RS07845, BJE04_RS14565, BJE04_RS07860, BJE04_RS07870, BJE04_RS07855, BJE04_RS07835, BJE04_RS07815